AGORA 1.03 Clostridium citroniae WAL-17108, a genome-scale metabolic model of Clostridium citroniae WAL-17108: subsystems with one or two reactions

- Cholate [extracellular space] + NAD+ [cytosol] <-> 12-Dehydrocholate [extracellular space] + H+ [cytosol] + NADH [cytosol]. 12-alpha hydroxysteroid dehydrogenase, NAD+ dependent, cholate specific, encoded by 742733.3.peg.6068.
Subsystem: Bile acid metabolism

- 4-hydroxybenzoate + H+ <-> CO2 + Phenol in the cytosol. 4 hydroxybenzoate carboxy lyase phenol forming, encoded by g.27477.CDS.4601.
Subsystem: Aminobenzoate degradation

- 4-Aminobutanal + H2O + NAD+ -> 4-Aminobutanoate + 2 H+ + NADH in the cytosol. Aminobutyraldehyde Dehydrogenase (EC 1.2.1.-, 1.2.1.19, 1.2.1.3), encoded by g.27477.CDS.346.
- L-aspartate(1-) + H+ -> beta-alanine + CO2 in the cytosol. Aspartate 1-Decarboxylase (EC 4.1.1.11, 4.1.1.15), encoded by g.27477.CDS.5786.
Subsystem: beta-Alanine metabolism

- L-cysteinylglycine + H2O -> L-cysteine + Glycine in the cytosol. Alanyl Aminopeptidase (Cys-Gly) (EC 3.4.11.1, 3.4.11.2, 3.4.11.23), encoded by (g.27477.CDS.1778 or g.27477.CDS.5519) or (g.27477.CDS.4715 or g.27477.CDS.4082) or g.27477.CDS.2931.
- L-cysteinylglycine + L-glutamate(1-) -> Reduced glutathione + H2O in the cytosol. Gamma-glutamyltransferase, encoded by unknown gene.
Subsystem: Glutathione metabolism

- Holocarboxylase (biotin covalent bound to Lys residue of apoC) + ATP + Bicarbonate -> ADP + Carboxybiotin-carboxyl-carrier protein + H+ + phosphate in the cytosol. biotin-carboxyl-carrier-protein:carbon-dioxide ligase (ADP-forming), encoded by g.27477.CDS.5991 and g.27477.CDS.5862 and unknown gene and g.27477.CDS.5530.
- Biocytin + H2O -> Biotin + L-lysinium(1+) in the cytosol. Biotinidase (Biotin) (EC 3.5.1.12), encoded by g.27477.CDS.2484 or g.27477.CDS.4208 or g.27477.CDS.1428 or g.27477.CDS.1453 or g.27477.CDS.1942.
Subsystem: Biotin metabolism

- Choline -> acetaldehyde + trimethylamine in the cytosol. Choline-TMA lyase, no gene assigned.
- H2O + Peptide-L-methionine + Oxidized thioredoxin <-> Peptide-L-methionine (R)-S-oxide + Reduced thioredoxin in the cytosol. Peptide-methionine thioredoxin-disulfide S-oxidoreductase, encoded by g.27477.CDS.3001.
Subsystem: Others

- 2-Carboxy-2,5-dihydro-5-oxofuran-2-acetate + H+ -> 5-Oxo-4,5-dihydrofuran-2-acetate + CO2 in the cytosol. 4-carboxymuconolactone decarboxylase (EC 4.1.1.44), encoded by g.27477.CDS.5161 or g.27477.CDS.1812 or g.27477.CDS.14.
- cis,cis-Muconate + H+ <-> mucolactone in the cytosol. muconate cycloisomerase (EC 5.5.1.1), encoded by g.27477.CDS.5049.
Subsystem: Benzoate degradation

- dTTP + D-Glucose 1-phosphate + H+ -> dTDP-glucose(2-) + Diphosphate in the cytosol. Glucose-1-Phosphate Thymidylyltransferase (EC 2.7.7.24), encoded by g.27477.CDS.4934.
- dTDP-glucose(2-) -> dTDP-4-dehydro-6-deoxy-alpha-D-glucose(2-) + H2O in the cytosol. DTDPglucose 4, 6-Dehydratase (EC 4.2.1.46), encoded by g.27477.CDS.4583 or g.27477.CDS.4284.
Subsystem: Nucleotide sugar metabolism

- ATP + L-glutamate(1-) + tRNA (Glu) -> AMP + L-Glutamyl-tRNA(Glu) + Diphosphate in the cytosol. Glutamyl-tRNA synthetase (EC 6.1.1, 6.1.1.17, 6.1.1.24), encoded by g.27477.CDS.5763.
Subsystem: tRNA Charging

- GTP + H2O -> 7,8-dihydroneopterin 3-triphosphate(4-) + Formate + H+ in the cytosol. GTP Cyclohydrolase I (EC 3.5.4.16), encoded by g.27477.CDS.2811 or g.27477.CDS.5225.
Subsystem: Tetrahydrobiopterin metabolism

- Hydrogen peroxide + H+ + NADH <-> 2 H2O + NAD+ in the cytosol. NADH peroxidase, encoded by g.27477.CDS.3039 or g.27477.CDS.3039.
- H2O + triphosphate(5-) -> H+ + phosphate + Diphosphate in the cytosol. Inorganic Triphosphatase (EC 3.6.1.25), no gene assigned.
Subsystem: Miscellaneous

- Isopentenyl diphosphate <-> Dimethylallyl diphosphate in the cytosol. Isopentenyl-Diphosphate D-Isomerase (EC 5.3.3.2), encoded by g.27477.CDS.1678.
- ATP + (R)-mevalonate -> (R)-5-phosphonatomevalonate(3-) + ADP + H+ in the cytosol. Mevalonate Kinase (ATP) Cytosol, encoded by g.27477.CDS.3329 or g.27477.CDS.4263.
Subsystem: Squalene and cholesterol synthesis

- L-cysteate(1-) + H+ -> CO2 + Taurine in the cytosol. 3-Sulfoalanine Carboxy-Lyase (EC 4.1.1.15, 4.1.1.29), encoded by g.27477.CDS.5786.
Subsystem: Taurine and hypotaurine metabolism

- GT1b + H2O -> N-acetylneuraminate + GD1b in the cytosol. Sialidase, Cytosol (Neu2), encoded by g.27477.CDS.2231 or g.27477.CDS.5263.
Subsystem: O-Glycan degradation

- 2 H+ [cytosol] + Nitrate [cytosol] + Ubiquinol-8 [cytosol] -> H2O [cytosol] + 2 H+ [extracellular space] + Nitrite [cytosol] + Ubiquinone-8 [cytosol]. Nitrate reductase (Ubiquinol-8), encoded by unknown gene and g.27477.CDS.573 and unknown genes.
- 2 Nitric oxide [extracellular space] + Ubiquinol-8 [cytosol] -> H2O [extracellular space] + Nitrous oxide [extracellular space] + Ubiquinone-8 [cytosol]. Nitric oxide reductase (Menaquinol), encoded by 742733.3.peg.1642 and 742733.3.peg.240 and 742733.3.peg.241.
Subsystem: Nitrogen metabolism

- 2-Methylnaphthalene + Fumarate -> Naphthyl-2-methyl-succinic acid in the cytosol. Spore photoproduct lyase (EC 4.1.99.-), encoded by g.27477.CDS.255.
- Naphthyl-2-methyl-succinic acid + Succinyl-CoA <-> Naphthyl-2-methyl-succinyl-CoA + Succinate in the cytosol. Acetyl-CoA:acetoacetyl-CoA transferase, alpha subunit (EC 2.8.3.8), encoded by unknown gene and (g.27477.CDS.5017 or g.27477.CDS.2212).
Subsystem: Naphthalene degradation

- H2O + Diphosphate -> H+ + 2 phosphate in the cytosol. Inorganic Diphosphatase (EC 3.6.1.1), encoded by g.27477.CDS.4552.
Subsystem: Oxidative phosphorylation

- NAD+ + All-trans-Retinol <-> H+ + NADH + All-trans-Retinal in the cytosol. Retinol Dehydrogenase (All-Trans) (EC 1.1.1.1, 1.1.1.105), encoded by g.27477.CDS.2156 or g.27477.CDS.633 or g.27477.CDS.1978 or g.27477.CDS.4464 or g.27477.CDS.817 or g.27477.CDS.2649 or g.27477.CDS.2378 or g.27477.CDS.4503.
Subsystem: Vitamin A metabolism

- ATP + Lipoate <-> lipoyl-AMP(1-) + Diphosphate in the cytosol. RE1944 (EC 2.7.7.63, 6.3.1.20), encoded by g.27477.CDS.2274.
Subsystem: Lipoate metabolism

- H2O + Sedoheptulose 1,7-bisphosphate -> phosphate + Sedoheptulose 7-phosphate in the cytosol. Sedoheptulose 1,7-bisphosphate 1-phosphohydrolase, encoded by g.27477.CDS.5172 or g.27477.CDS.2202 or g.27477.CDS.4691.
Subsystem: Carbon fixation in photosynthetic organisms

- Isochorismate -> pyruvate + Salicylic acid, o-Hydroxybenzoic acid in the cytosol. Isochorismate pyruvate-lyase (salicylate-forming), encoded by g.27477.CDS.255.
Subsystem: Biosynthesis of siderophore group nonribosomal peptides

- ATP + H2O + Selenide -> AMP + phosphate + Selenophosphate in the cytosol. Selenophosphate Synthase (EC 2.7.9.3), encoded by g.27477.CDS.1697 or g.27477.CDS.5789.
Subsystem: Selenoamino acid metabolism

- 2 H+ + 2 superoxide -> Hydrogen peroxide + O2 in the cytosol. Superoxide Dismutase (EC 1.15.1.1), encoded by g.27477.CDS.1936 or g.27477.CDS.5217.
- Hydrogen peroxide + Reduced thioredoxin -> 2 H2O + Oxidized thioredoxin in the cytosol. hydrogen peroxide reductase (thioredoxin) (EC 1.11.1.15, 1.11.1.16), encoded by g.27477.CDS.4424 or g.27477.CDS.214.
Subsystem: ROS detoxification

- 3beta-hydroxyandrost-5-en-17-one 3-sulfate(1-) + H2O -> 3beta-hydroxyandrost-5-en-17-one + H+ + sulfate in the cytosol. Steryl-Sulfatase (EC 3.1.6.2), encoded by g.27477.CDS.3850 or g.27477.CDS.1585 or g.27477.CDS.3467 or g.27477.CDS.5315.
Subsystem: Steroid metabolism

- NAD+ + 5beta-cholestane-3alpha,7alpha,26-triol <-> H+ + NADH + 3alpha,7alpha-dihydroxy-5beta-cholestan-26-al in the cytosol. Alcohol Dehydrogenase Bile Acid Biosynthesis, encoded by g.27477.CDS.4503 or g.27477.CDS.2649 or g.27477.CDS.2378 or g.27477.CDS.1978 or g.27477.CDS.817 or g.27477.CDS.4464 or g.27477.CDS.2156 or g.27477.CDS.633.
Subsystem: Bile acid synthesis